Organism: Homo sapiens
Category: Metabolite Pathway / Metabolic

## Description
A triglyceride (TG, triacylglycerol, TAG, or triacylglyceride) is an ester derived from glycerol and three fatty acids. Triglycerides are the main constituents of body fat in humans and other animals, as well as vegetable fat. They are also present in the blood to enable the bidirectional transference of adipose fat and blood glucose from the liver, and are a major component of human skin oils. (Wikipedia) De novo biosynthesis of triglycerides is also known as the phosphatidic acid pathway, and it is mainly associated with the liver and adipose tissue. All membrane-localized enzymes are coloured dark green in the image. First, dihydroxyacetone phosphate (or glycerone phosphate) from glycolysis is used by the cytosolic enzyme glycerol-3-phosphate dehydrogenase [NAD(+)] to synthesize sn-glycerol 3-phosphate. Second, the mitochondrial outer membrane enzyme glycerol-3-phosphate acyltransferase esterifies an acyl-group to the sn-1 position of sn-glycerol 3-phosphate to form 1-acyl-sn-glycerol 3-phosphate (lysophosphatidic acid or LPA). The next three steps are localized to the endoplasmic reticulum membrane. The enzyme 1-acyl-sn-glycerol-3-phosphate acyltransferase converts LPA into phosphatidic acid (1,2-diacyl-sn-glycerol 3-phosphate) by esterifying an acyl-group to the sn-2 position of the glycerol backbone. Next, magnesium-dependent phosphatidate phosphatase catalyzes the conversion of phosphatidic acid into diacylglycerol. Last, the enzyme diacylglycerol O-acyltransferase synthesizes triacylglycerol from diacylglycerol and a fatty acyl-CoA.

## Steps
1. NADH + Dihydroxyacetone phosphate + Hydrogen Ion => NAD + Glycerol 3-phosphate; catalysed by Glycerol-3-phosphate dehydrogenase [NAD(+)], cytoplasmic (GPD1)
2. Eicosanoyl-CoA + Glycerol 3-phosphate => Coenzyme A + LPA(20:0/0:0); catalysed by Glycerol-3-phosphate acyltransferase 1, mitochondrial (GPAM)
3. LPA(20:0/0:0) + Pentadecanoyl-CoA => Coenzyme A + PA(20:0/15:0); catalysed by 1-acyl-sn-glycerol-3-phosphate acyltransferase alpha (AGPAT1)
4. Water + PA(20:0/15:0) => DG(20:0/15:0/0:0) + Phosphate; catalysed by Phosphatidate phosphatase LPIN1 (LPIN1)
5. Lauroyl-CoA + DG(20:0/15:0/0:0) => Coenzyme A + TG(20:0/15:0/12:0); catalysed by Diacylglycerol O-acyltransferase 1 (DGAT1)

## Linked pathways
Glycolysis via Dihydroxyacetone phosphate

## Proteins
Glycerol-3-phosphate acyltransferase 1, mitochondrial (GPAM, Q9HCL2); Glycerol-3-phosphate dehydrogenase [NAD(+)], cytoplasmic (GPD1, P21695); 1-acyl-sn-glycerol-3-phosphate acyltransferase alpha (AGPAT1, Q99943); Diacylglycerol O-acyltransferase 1 (DGAT1, O75907); Phosphatidate phosphatase LPIN1 (LPIN1, Q14693)

## Metabolites
Coenzyme A; DG(20:0/15:0/0:0); Dihydroxyacetone phosphate; Eicosanoyl-CoA; Glycerol 3-phosphate; Hydrogen Ion; LPA(20:0/0:0); Lauroyl-CoA; NAD; NADH; PA(20:0/15:0); Pentadecanoyl-CoA; Phosphate; TG(20:0/15:0/12:0); Water

## References
PMID 18238778, PMID 21873652, PMID 16214399, PMID 8944226, PMID 24549054, PMID 7772607, PMID 14702039, PMID 17974005

Pathway: De Novo Triacylglycerol Biosynthesis TG(20:0/15:0/12:0) (SMP0026272, PW027147)